Organism: Homo sapiens
Category: Metabolic

Summary:
A triglyceride (TG, triacylglycerol, TAG, or triacylglyceride) is an ester derived from glycerol and three fatty acids. Triglycerides are the main constituents of body fat in humans and other animals, as well as vegetable fat. They are also present in the blood to enable the bidirectional transference of adipose fat and blood glucose from the liver, and are a major component of human skin oils. (Wikipedia) De novo biosynthesis of triglycerides is also known as the phosphatidic acid pathway, and it is mainly associated with the liver and adipose tissue. All membrane-localized enzymes are coloured dark green in the image. First, dihydroxyacetone phosphate (or glycerone phosphate) from glycolysis is used by the cytosolic enzyme glycerol-3-phosphate dehydrogenase [NAD(+)] to synthesize sn-glycerol 3-phosphate. Second, the mitochondrial outer membrane enzyme glycerol-3-phosphate acyltransferase esterifies an acyl-group to the sn-1 position of sn-glycerol 3-phosphate to form 1-acyl-sn-glycerol 3-phosphate (lysophosphatidic acid or LPA). The next three steps are localized to the endoplasmic reticulum membrane. The enzyme 1-acyl-sn-glycerol-3-phosphate acyltransferase converts LPA into phosphatidic acid (1,2-diacyl-sn-glycerol 3-phosphate) by esterifying an acyl-group to the sn-2 position of the glycerol backbone. Next, magnesium-dependent phosphatidate phosphatase catalyzes the conversion of phosphatidic acid into diacylglycerol. Last, the enzyme diacylglycerol O-acyltransferase synthesizes triacylglycerol from diacylglycerol and a fatty acyl-CoA.

Proteins:
Glycerol-3-phosphate acyltransferase 1, mitochondrial (GPAM, Q9HCL2); Glycerol-3-phosphate dehydrogenase [NAD(+)], cytoplasmic (GPD1, P21695); 1-acyl-sn-glycerol-3-phosphate acyltransferase alpha (AGPAT1, Q99943); Diacylglycerol O-acyltransferase 1 (DGAT1, O75907); Phosphatidate phosphatase LPIN1 (LPIN1, Q14693)

Metabolites:
Clupanodonoyl-CoA; Coenzyme A; DG(24:0/22:5(7Z,10Z,13Z,16Z,19Z)/0:0); Dihydroxyacetone phosphate; Erucoyl-CoA; Glycerol 3-phosphate; Hydrogen Ion; LPA(24:0/0:0); NAD; NADH; PA(24:0/22:5(7Z,10Z,13Z,16Z,19Z)); Phosphate; TG(24:0/22:5(7Z,10Z,13Z,16Z,19Z)/22:1(13Z)); Tetracosanoyl-CoA; Water

Reactions:
1. NADH + Dihydroxyacetone phosphate + Hydrogen Ion => NAD + Glycerol 3-phosphate; enzyme: Glycerol-3-phosphate dehydrogenase [NAD(+)], cytoplasmic (GPD1)
2. Tetracosanoyl-CoA + Glycerol 3-phosphate => Coenzyme A + LPA(24:0/0:0); enzyme: Glycerol-3-phosphate acyltransferase 1, mitochondrial (GPAM)
3. Clupanodonoyl-CoA + LPA(24:0/0:0) => Coenzyme A + PA(24:0/22:5(7Z,10Z,13Z,16Z,19Z)); enzyme: 1-acyl-sn-glycerol-3-phosphate acyltransferase alpha (AGPAT1)
4. Water + PA(24:0/22:5(7Z,10Z,13Z,16Z,19Z)) => Phosphate + DG(24:0/22:5(7Z,10Z,13Z,16Z,19Z)/0:0); enzyme: Phosphatidate phosphatase LPIN1 (LPIN1)
5. DG(24:0/22:5(7Z,10Z,13Z,16Z,19Z)/0:0) + Erucoyl-CoA => Coenzyme A + TG(24:0/22:5(7Z,10Z,13Z,16Z,19Z)/22:1(13Z)); enzyme: Diacylglycerol O-acyltransferase 1 (DGAT1)

Linked pathways:
Glycolysis via Dihydroxyacetone phosphate

References:
PMID 18238778, PMID 21873652, PMID 16214399, PMID 8944226, PMID 24549054, PMID 7772607, PMID 14702039, PMID 17974005

Pathway: De Novo Triacylglycerol Biosynthesis TG(24:0/22:5(7Z,10Z,13Z,16Z,19Z)/22:1(13Z)) (SMP0020604, PW021479)